A KEGG organism pathway
Organism: Candidatus Moranella endobia PCIT (Prokaryotes > Bacteria > Enterobacteria > Moranella)
The steps and any description are KEGG's general ones. This genome's genes are matched to them by orthology.
Only part of this genome's gene assignments is listed here.

Reaction sequence 1
(1) Glycerone phosphate <=> D-Glyceraldehyde 3-phosphate. D-Glyceraldehyde 3-phosphate <=> Glycerone phosphate (R01015, EC 5.3.1.1). Catalysed by triosephosphate isomerase (TIM): tim (MEPCIT_279).
(2) D-Glyceraldehyde 3-phosphate <=> 3-Phospho-D-glyceroyl phosphate. D-Glyceraldehyde 3-phosphate + Orthophosphate + NAD+ <=> 3-Phospho-D-glyceroyl phosphate + NADH + H+ (R01061, EC 1.2.1.12). Catalysed by glyceraldehyde 3-phosphate dehydrogenase (phosphorylating): gapA (MEPCIT_049).
(3) 3-Phospho-D-glyceroyl phosphate <=> 3-Phospho-D-glycerate. ATP + 3-Phospho-D-glycerate <=> ADP + 3-Phospho-D-glyceroyl phosphate (R01512, EC 2.7.2.3). Catalysed by phosphoglycerate kinase: pgk (MEPCIT_226).
(4) 3-Phospho-D-glycerate <=> 2-Phospho-D-glycerate. 2-Phospho-D-glycerate <=> 3-Phospho-D-glycerate (R01518, EC 5.4.2.11). Catalysed by 2,3-bisphosphoglycerate-dependent phosphoglycerate mutase: gpmA (MEPCIT_097).
(5) 2-Phospho-D-glycerate <=> Phosphoenolpyruvate. 2-Phospho-D-glycerate <=> Phosphoenolpyruvate + H2O (R00658, EC 4.2.1.11). Catalysed by enolase 1/2/3: eno (MEPCIT_202).
(6) Phosphoenolpyruvate => Pyruvate. ATP + Pyruvate <=> ADP + Phosphoenolpyruvate (R00200, EC 2.7.1.40). Catalysed by pyruvate kinase: pykF (MEPCIT_131).

Reaction sequence 2
(1) Pyruvate + Thiamin diphosphate => 2-(alpha-Hydroxyethyl)thiamine diphosphate. Pyruvate + Thiamin diphosphate <=> 2-(alpha-Hydroxyethyl)thiamine diphosphate + CO2 (R00014, EC 1.2.4.1). Catalysed by pyruvate dehydrogenase E1 component: MEPCIT_194.
(2) 2-(alpha-Hydroxyethyl)thiamine diphosphate + Enzyme N6-(lipoyl)lysine <=> [Dihydrolipoyllysine-residue acetyltransferase] S-acetyldihydrolipoyllysine + Thiamin diphosphate (R03270, EC 1.2.4.1). Catalysed by pyruvate dehydrogenase E1 component: MEPCIT_194.
(3) [Dihydrolipoyllysine-residue acetyltransferase] S-acetyldihydrolipoyllysine => Acetyl-CoA + Enzyme N6-(dihydrolipoyl)lysine. Acetyl-CoA + Enzyme N6-(dihydrolipoyl)lysine <=> CoA + [Dihydrolipoyllysine-residue acetyltransferase] S-acetyldihydrolipoyllysine (R02569, EC 2.3.1.12). Catalysed by pyruvate dehydrogenase E2 component (dihydrolipoyllysine-residue acetyltransferase): MEPCIT_195.
  Alternative to steps 1-3: Pyruvate => Acetyl-CoA. Pyruvate + CoA + NAD+ <=> Acetyl-CoA + CO2 + NADH + H+ (R00209, EC 1.2.1.104). Catalysed by pyruvate dehydrogenase E1 component: MEPCIT_194; dihydrolipoyl dehydrogenase: MEPCIT_196; pyruvate dehydrogenase E2 component (dihydrolipoyllysine-residue acetyltransferase): MEPCIT_195. Alternatively: 2 Reduced ferredoxin + Acetyl-CoA + CO2 + 2 H+ <=> 2 Oxidized ferredoxin + Pyruvate + CoA (R01196, EC 1.2.7.1). Catalysed by pyruvate-ferredoxin/flavodoxin oxidoreductase: MEPCIT_225. Alternatively: Pyruvate + CoA + Oxidized flavodoxin <=> Acetyl-CoA + CO2 + Reduced flavodoxin (R10866, EC 1.2.8.1). Catalysed by pyruvate-ferredoxin/flavodoxin oxidoreductase: MEPCIT_225.
(4) Enzyme N6-(dihydrolipoyl)lysine => Enzyme N6-(lipoyl)lysine. Enzyme N6-(dihydrolipoyl)lysine + NAD+ <=> Enzyme N6-(lipoyl)lysine + NADH + H+ (R07618, EC 1.8.1.4). Catalysed by dihydrolipoyl dehydrogenase: MEPCIT_196.

Reaction sequence 3
(1) Acetyl-CoA <=> Acetyl phosphate. Acetyl-CoA + Orthophosphate <=> CoA + Acetyl phosphate (R00230, EC 2.3.1.8). Catalysed by phosphate acetyltransferase: pta (MEPCIT_363).
(2) Acetyl phosphate <=> Acetate. ATP + Acetate <=> ADP + Acetyl phosphate (R00315, EC 2.7.2.1). Catalysed by acetate kinase: ackA (MEPCIT_364).

Reaction sequence 4 (genes listed for only part of it)
(1) alpha-D-Glucose => alpha-D-Glucose 6-phosphate. Reaction R01786 or R02189 or R09085.
(2) alpha-D-Glucose 6-phosphate <=> D-Fructose 6-phosphate (R13199, EC 5.3.1.9). Catalysed by glucose-6-phosphate isomerase: pgi (MEPCIT_116).
(3) D-Fructose 6-phosphate => D-Fructose 1,6-bisphosphate. ATP + D-Fructose 6-phosphate <=> ADP + D-Fructose 1,6-bisphosphate (R00756, EC 2.7.1.11). Catalysed by 6-phosphofructokinase 1: pfkA (MEPCIT_280).
(4) D-Fructose 1,6-bisphosphate <=> Glycerone phosphate + D-Glyceraldehyde 3-phosphate (R01068, EC 4.1.2.13). Catalysed by fructose-bisphosphate aldolase, class II: fbaA (MEPCIT_227).
(5) Glycerone phosphate <=> D-Glyceraldehyde 3-phosphate. Reaction R01015 (tim), as in step 1 of reaction sequence 1.
(6) D-Glyceraldehyde 3-phosphate <=> 3-Phospho-D-glyceroyl phosphate. Reaction R01061 (gapA), as in step 2 of reaction sequence 1.
(7) 3-Phospho-D-glyceroyl phosphate <=> 3-Phospho-D-glycerate. Reaction R01512 (pgk), as in step 3 of reaction sequence 1.
(8) 3-Phospho-D-glycerate <=> 2-Phospho-D-glycerate. Reaction R01518 (gpmA), as in step 4 of reaction sequence 1.
(9) 2-Phospho-D-glycerate <=> Phosphoenolpyruvate. Reaction R00658 (eno), as in step 5 of reaction sequence 1.
(10) Phosphoenolpyruvate => Pyruvate. Reaction R00200 (pykF), as in step 6 of reaction sequence 1.

Reaction sequence 5 (genes listed for only part of it)
(1) beta-D-Glucose 6-phosphate => D-Glucono-1,5-lactone 6-phosphate. beta-D-Glucose 6-phosphate + NADP+ <=> D-Glucono-1,5-lactone 6-phosphate + NADPH + H+ (R02736, EC 1.1.1.363, 1.1.1.49). Catalysed by glucose-6-phosphate 1-dehydrogenase: zwf (MEPCIT_130). Alternatively: beta-D-Glucose 6-phosphate + NAD+ <=> D-Glucono-1,5-lactone 6-phosphate + NADH + H+ (R10907, EC 1.1.1.363). Catalysed by glucose-6-phosphate 1-dehydrogenase: zwf.
(2) D-Glucono-1,5-lactone 6-phosphate => 6-Phospho-D-gluconate. D-Glucono-1,5-lactone 6-phosphate + H2O <=> 6-Phospho-D-gluconate (R02035, EC 3.1.1.31). Catalysed by 6-phosphogluconolactonase: pgl (MEPCIT_104).
(3) 6-Phospho-D-gluconate => D-Ribulose 5-phosphate. Reaction R01528 or R10221.

Further reactions
  Acetyl-CoA => Malonyl-CoA. ATP + Acetyl-CoA + HCO3- <=> ADP + Orthophosphate + Malonyl-CoA (R00742, EC 6.4.1.2). Catalysed by acetyl-CoA carboxylase, biotin carboxylase subunit: accC (MEPCIT_237); acetyl-CoA carboxylase carboxyl transferase subunit alpha: accA (MEPCIT_338); acetyl-CoA carboxylase carboxyl transferase subunit beta: accD (MEPCIT_139); acetyl-CoA carboxylase biotin carboxyl carrier protein: MEPCIT_236.
  Succinate <=> Succinyl-CoA. ATP + Succinate + CoA <=> ADP + Orthophosphate + Succinyl-CoA (R00405, EC 6.2.1.5). Catalysed by succinyl-CoA synthetase alpha subunit: sucCD (MEPCIT_088); succinyl-CoA synthetase beta subunit: sucC (MEPCIT_087).
  D-Fructose 6-phosphate + D-Glyceraldehyde 3-phosphate <=> D-Erythrose 4-phosphate + D-Xylulose 5-phosphate (R01067, EC 2.2.1.1). Catalysed by transketolase: tktA (MEPCIT_281).
  D-Erythrose 4-phosphate + Glycerone phosphate => Sedoheptulose 1,7-bisphosphate. Sedoheptulose 1,7-bisphosphate <=> Glycerone phosphate + D-Erythrose 4-phosphate (R01829, EC 4.1.2.13). Catalysed by fructose-bisphosphate aldolase, class II: fbaA.
  Sedoheptulose 7-phosphate + D-Glyceraldehyde 3-phosphate <=> D-Ribose 5-phosphate + D-Xylulose 5-phosphate (R01641, EC 2.2.1.1). Catalysed by transketolase: tktA.
  Glycine => Ammonia. Glycine + Tetrahydrofolate + NAD+ <=> 5,10-Methylenetetrahydrofolate + Ammonia + CO2 + NADH + H+ (R01221, EC 1.4.1.27). Catalysed by dihydrolipoyl dehydrogenase: MEPCIT_196.
  Dihydrolipoylprotein => Lipoylprotein. Dihydrolipoylprotein + NAD+ <=> Lipoylprotein + NADH + H+ (R03815, EC 1.8.1.4). Catalysed by dihydrolipoyl dehydrogenase: MEPCIT_196.
  3-Phosphonooxypyruvate => O-Phospho-L-serine. O-Phospho-L-serine + 2-Oxoglutarate <=> 3-Phosphonooxypyruvate + L-Glutamate (R04173, EC 2.6.1.52). Catalysed by phosphoserine aminotransferase: serC (MEPCIT_177).
  L-Serine => O-Acetyl-L-serine. L-Serine + Acetyl-CoA <=> O-Acetyl-L-serine + CoA (R00586, EC 2.3.1.30). Catalysed by serine O-acetyltransferase: cysE (MEPCIT_276).
  D-Ribose 5-phosphate <=> 5-Phospho-alpha-D-ribose 1-diphosphate. ATP + D-Ribose 5-phosphate <=> AMP + 5-Phospho-alpha-D-ribose 1-diphosphate (R01049, EC 2.7.6.1). Catalysed by ribose-phosphate pyrophosphokinase: ribP (MEPCIT_252).
  2-Oxoglutarate => Succinyl-CoA. 2-Oxoglutarate + CoA + NAD+ <=> Succinyl-CoA + CO2 + NADH + H+ (R08549, EC 1.2.1.105). Catalysed by dihydrolipoyl dehydrogenase: MEPCIT_196.
  alpha-D-Glucose 6-phosphate <=> beta-D-Fructose 6-phosphate (R02740, EC 5.3.1.9). Catalysed by glucose-6-phosphate isomerase: pgi.

Name of this pathway: Carbon metabolism - Candidatus Moranella endobia PCIT
KEGG pathway men01200
Class: Pathway map

Carbon metabolism is the most basic aspect of life. This map presents an overall view of central carbon metabolism, where the number of carbons is shown for each compound denoted by a circle, excluding a cofactor (CoA, CoM, THF, or THMPT) that is replaced by an asterisk. The map contains carbon utilization pathways of glycolysis (map00010), pentose phosphate pathway (map00030), and citrate cycle (map00020), and six known carbon fixation pathways (map00710 and map00720) as well as some pathways of methane metabolism (map00680). The six carbon fixation pathways are: (1) reductive pentose phosphate cycle (Calvin cycle) in plants and cyanobacteria that perform oxygenic photosynthesis, (2) reductive citrate cycle in photosynthetic green sulfur bacteria and some chemolithoautotrophs, (3) 3-hydroxypropionate bi-cycle in photosynthetic green nonsulfur bacteria, two variants of 4-hydroxybutyrate pathways in Crenarchaeota called (4) hydroxypropionate-hydroxybutyrate cycle and (5) dicarboxylate-hydroxybutyrate cycle, and (6) reductive acetyl-CoA pathway in methanogenic bacteria.

Modules complete in this genome
  Glycolysis, core module involving three-carbon compounds (M00002)
  PRPP biosynthesis, ribose-5P => PRPP (M00005)
  Phosphate acetyltransferase-acetate kinase pathway, acetyl-CoA => acetate (M00579)
  Pyruvate oxidation, pyruvate => acetyl-CoA (M00307)
